filtered-Reactions.tbl (DriesClose/Validation-PaRMMoSaHN): trehalose degradation I (low osmolarity)
Organism: an organism or community that the file does not name
5 reactions and 3 genes.

1. alpha,alpha-Trehalose-6-phosphate phosphoglucohydrolase, EC 3.2.1.93
   H2O + Trehalose 6-phosphate -> D-Glucose + D-glucose-6-phosphate  (cytosol)
   Genes: KDHFCO_03915 or KDHFCO_03930
   KEGG R00837, R06113; MetaNetX MNXR104925

2. ATP:D-glucose 6-phosphotransferase, EC 2.7.1.1, 2.7.1.2
   D-Glucose + ATP -> H+ + ADP + D-glucose-6-phosphate  (cytosol)
   Genes: KDHFCO_11945
   KEGG R00299; MetaNetX MNXR100612

3. R06113, EC 3.2.1.93
   H2O + Trehalose 6-phosphate -> beta-D-Glucose + beta-D-Glucose 6-phosphate  (cytosol)
   Genes: KDHFCO_03915 or KDHFCO_03930

4. ATP:beta-D-glucose 6-phosphotransferase, EC 2.7.1.1, 2.7.1.2
   beta-D-Glucose + ATP -> H+ + ADP + beta-D-Glucose 6-phosphate  (cytosol)
   Genes: KDHFCO_11945
   KEGG R01600; MetaNetX MNXR107081

5. ATP:alpha-D-glucose 6-phosphotransferase, EC 2.7.1.1, 2.7.1.2
   ATP + ALPHA-D-GLUCOSE -> H+ + ADP + 6-O-phosphonato-alpha-D-glucopyranose  (cytosol)
   Genes: KDHFCO_11945

Genes: KDHFCO_11945, KDHFCO_03915, KDHFCO_03930